Novobiocin biosynthesis - Gluconobacter oxydans DSM 3504
KEGG pathway goy00401
Organism: Gluconobacter oxydans DSM 3504 (Prokaryotes > Bacteria > Alphaproteobacteria > Gluconobacter)
The steps and any description are KEGG's general ones. This genome's genes are matched to them by orthology.
Class: Metabolism > Biosynthesis of other secondary metabolites

Reactions
- L-Tyrosine <=> 3-(4-Hydroxyphenyl)pyruvate. L-Tyrosine + 2-Oxoglutarate <=> 3-(4-Hydroxyphenyl)pyruvate + L-Glutamate (R00734, EC 2.6.1.1, 2.6.1.9). Catalysed by aspartate aminotransferase: aatA1 (GLS_c02150), aatA2 (GLS_c02160); histidinol-phosphate aminotransferase: hisC1 (GLS_c12620), hisC2 (GLS_c18170), hisC3 (GLS_c23990).
- Prephenate => 3-(4-Hydroxyphenyl)pyruvate. Prephenate + NAD+ <=> 3-(4-Hydroxyphenyl)pyruvate + CO2 + NADH + H+ (R01728, EC 1.3.1.12). Catalysed by cyclohexadieny/prephenate dehydrogenase: GLS_c23940.
